pectin degradation II in Flavonifractor plautii
Subsystem of YL31 (AGStecher/OMM12-Resource), a genome-scale metabolic model of Flavonifractor plautii. It holds 4 reactions and 1 gene.

1. D-glucuronate aldose-ketose-isomerase, EC 5.3.1.12
   Glucuronate <=> D-Fructuronate  (cytosol)
   Genes: QQR04666_1

2. D-glucuronate aldose-ketose-isomerase, EC 5.3.1.12
   beta-D-Glucuronic acid <=> D-Fructuronate  (cytosol)
   Genes: QQR04666_1

3. D-Galacturonate aldose-ketose-isomerase, EC 5.3.1.12
   D-Galacturonate <=> D-Tagaturonate  (cytosol)
   Genes: QQR04666_1

4. D-Galacturonate aldose-ketose-isomerase, EC 5.3.1.12
   galacturonate <=> D-Tagaturonate  (cytosol)
   Genes: QQR04666_1